Selenocompound metabolism in an organism or community that the file does not name
Subsystem of Model Exported from COBRA Toolbox (emilpaulitz/PCM), a genome-scale metabolic model of an organism or community that the file does not name. It holds 15 reactions and 11 genes.

- Selenate [cytosol] <-> Selenate [chloroplast]. Diffusion of selenate (analogously to SO4), no gene assigned.
- Adenosine 5-triphosphate + H+, proton + Selenate -> Diphosphate, Pyrophosphate + Adenylyl selenate in the chloroplast. ATP:selenate adenylyltransferase (EC 2.7.7.4), encoded by At4g14680 or At5g43780 or At3g22890 or At1g19920. KEGG R04929; MetaNetX MNXR188836. Imported from aragem model, gpr from Uniprot
- 3 NADPH + 5 H+, proton + Selenite -> 3 H2O, water + 3 NADP+ + Hydrogen selenide in the chloroplast. hydrogen selenide:NADP+ oxidoreductase (EC 1.8.1.9), encoded by ATYo_0_2G40090. KEGG R03596; MetaNetX MNXR108282.
- 3 H2O, water + 6 Oxidized ferredoxin + Hydrogen selenide <-> 8 H+, proton + 6 Reduced ferredoxin + Selenite in the chloroplast. Hydrogen-sulfide:ferredoxin oxidoreductase (EC 1.8.7.1), encoded by ATYo_0_5G13370. KEGG R03600; MetaNetX MNXR104324.
- NADH + H+, proton + L-Selenocysteine <-> NAD+ + L-Alanine + Hydrogen selenide in the chloroplast. L-selenocysteine selenide-lyase (L-alanine-forming) (EC 4.4.1.16), encoded by ATYo_0_1G17460. KEGG R03599; MetaNetX MNXR148253.
- O-Acetyl-L-serine + Hydrogen selenide -> Acetate + H+, proton + L-Selenocysteine in the chloroplast. O3-Acetyl-L-serine acetate-lyase (adding hydrogen sulfide) (EC 2.5.1.47), encoded by ATYo_0_2G42170. KEGG R03601; MetaNetX MNXR152862.
- S-Adenosylmethionine + L-Selenocysteine <-> Adenosylhomocysteine + H+, proton + Se-Methyl-L-selenocysteine in the chloroplast. S-adenosyl-L-methionine:thiol S-methyltransferase (EC 2.1.1.9), encoded by Q4VNK0. KEGG R04931; MetaNetX MNXR195790.
- S-Adenosylmethionine + Methaneselenol <-> Adenosylhomocysteine + H+, proton + Dimethyl selenide in the chloroplast. S-adenosyl-L-methionine:methaneselenol Se-methyltransferase (EC 2.1.1.-), no gene assigned. KEGG R09369; MetaNetX MNXR112797.
- H2O, water + Se-Methyl-L-selenocysteine -> Ammonia + Pyruvate + Methaneselenol in the chloroplast. Se-methyl-L-selenocysteine methaneselenol-lyase (deaminating; pyruvate-forming) (EC 4.4.1.1, 4.4.1.13), encoded by At3g57050. KEGG R09366; MetaNetX MNXR191358.
- O-Phosphohomoserine + L-Selenocysteine -> Orthophosphate + L-Selenocystathionine in the chloroplast. plant cystathionine gamma-synthase (EC 2.5.1.48), encoded by At3g01120.
- H2O, water + L-Selenocystathionine -> Ammonia + Pyruvate + Selenohomocysteine in the chloroplast. selenocystathionine L-homocysteine-lyase (deaminating) (EC 4.4.1.13), encoded by At3g57050. KEGG R04941; MetaNetX MNXR104316.
- Selenohomocysteine [chloroplast] -> Selenohomocysteine [cytosol]. Transport of Selenohomocysteine, no gene assigned.
Boundary reactions, cytosol, both ways: Selenate.
Boundary reactions, cytosol, leaves the system: Selenohomocysteine.
Boundary reactions, chloroplast, leaves the system: Dimethyl selenide.

Genes: ATYo_0_2G40090, ATYo_0_5G13370, ATYo_0_2G42170, ATYo_0_1G17460, At4g14680, At5g43780, At3g22890, At1g19920, At3g57050, At3g01120, Q4VNK0